One subsystem of EMBL GEMs Pediococcus acidilactici ZPA017, a genome-scale metabolic model of Pediococcus acidilactici ZPA017: 4 reactions and 2 genes.
The model file names no subsystems; reactions are grouped by the subsystem or pathway that their identifiers have in BiGG, VMH, KEGG or MetaCyc, so a group may be only a fragment of its pathway.

1. D Fructose 1 phosphate D glyceraldehyde 3 phosphate lyase, EC 4.1.2.13
   D-Fructose 1-phosphate <-> Dihydroxyacetone phosphate + D-Glyceraldehyde  (cytosol)
   Genes: fba [WP_005917762_1]

2. Mannose 1 phosphate guanylyltransferase, EC 2.7.7.13
   GTP + H+ + D-Mannose 1-phosphate -> GDP-D-mannose + Diphosphate  (cytosol)

3. L-rhamnose transport via proton symport
   H+ [extracellular space] + L-Rhamnose [extracellular space] -> H+ [cytosol] + L-Rhamnose [cytosol]
   Genes: WP_024862425.1

4. D sorbitol dehydrogenase  D fructose producing, EC 1.1.1.15
   NAD+ + D-Sorbitol -> D-Fructose + H+ + NADH  (cytosol)

Genes: fba, WP_024862425.1

Subsystem: Fructose and mannose metabolism